AGORA 1.03 Clostridium methoxybenzovorans SR3: Vitamin B12 metabolism
Organism: Clostridium methoxybenzovorans SR3
31 reactions and 24 genes.

1. Cobinamide adenyltransferase, EC 2.5.1.17
   ATP + Cobinamide + proton ⇌ Adenosyl cobinamide + triphosphate(5-)  (cytosol)
   Genes: g.209093.CDS.5081 or g.209093.CDS.4222

2. Adenosyl cobinamide kinase, EC 2.7.1.156
   Adenosyl cobinamide + ATP → Adenosyl cobinamide phosphate + ADP + proton  (cytosol)
   Genes: g.209093.CDS.2167 or (g.209093.CDS.3197 or g.209093.CDS.1972)

3. Adenosyl cobinamide phosphate guanyltransferase, EC 2.7.7.62
   Adenosyl cobinamide phosphate + GTP + proton → Adenosine-GDP-cobinamide + Diphosphate  (cytosol)
   Genes: g.209093.CDS.2167

4. Adenosylcobalamin 5-phosphate synthase, EC 2.7.8.26
   Adenosine-GDP-cobinamide + N1-(alpha-D-ribosyl)-5,6-dimethylbenzimidazole → Adenosylcobalamin + GMP + proton  (cytosol)
   Genes: g.209093.CDS.2847

5. Adenosyl cobinamide kinase (GTP)
   Adenosyl cobinamide + GTP → Adenosyl cobinamide phosphate + GDP + proton  (cytosol)
   Genes: g.209093.CDS.2167 or (g.209093.CDS.3197 or g.209093.CDS.1972)

6. cob(I)yrinic acid a,c-diamide adenosyltransferase, EC 2.5.1.17
   ATP + Cob(I)yrinate a,c diamide + proton → Adenosyl cobyrinate diamide + triphosphate(5-)  (cytosol)
   Genes: g.209093.CDS.5081 or g.209093.CDS.4222

7. adenosylcobyric acid synthase (glutamine-hydrolysing), EC 6.3.5.10
   Adenosyl cobyrinate diamide + 4 ATP + 4 L-glutamine + 4 Water → adenosyl-cobyric acid + 4 ADP + 4 L-glutamate(1-) + 4 proton + 4 hydrogenphosphate  (cytosol)
   Genes: g.209093.CDS.2262

8. adenosylcobinamide-phosphate synthase, EC 6.3.1.10
   adenosyl-cobyric acid + 1-Aminopropan-2-ol + ATP → Adenosyl cobinamide + ADP + proton + hydrogenphosphate  (cytosol)
   Genes: g.209093.CDS.2984

9. adenosylcobinamide-phosphate synthase, EC 6.3.1.10
   adenosyl-cobyric acid + D-1-Aminopropan-2-ol O-phosphate + ATP → Adenosyl cobinamide phosphate + ADP + proton + hydrogenphosphate  (cytosol)
   Genes: g.209093.CDS.2984

10. precorrin-3B C17-methyltransferase, EC 2.1.1.131
   S-Adenosyl-L-methionine + Precorrin 3B → S-Adenosyl-L-homocysteine + 3 proton + Precorrin 4  (cytosol)
   Genes: g.209093.CDS.2067

11. S adenosyl L methionine precorrin 1 C methyltransferase
   S-Adenosyl-L-methionine + Precorrin 1 ⇌ S-Adenosyl-L-homocysteine + dihydrosirohydrochlorin  (cytosol)
   Genes: g.209093.CDS.345 or g.209093.CDS.535

12. S adenosyl L methionine uroporphyrinogen III C methyltransferase
   S-Adenosyl-L-methionine + Uroporphyrinogen III ⇌ S-Adenosyl-L-homocysteine + proton + Precorrin 1  (cytosol)
   Genes: g.209093.CDS.535 or g.209093.CDS.345

13. precorrin-2 C20-methyltransferase, EC 2.1.1.130
   S-Adenosyl-L-methionine + dihydrosirohydrochlorin → S-Adenosyl-L-homocysteine + proton + Precorrin 3 A  (cytosol)
   Genes: g.209093.CDS.2989

14. precorrin-4 C11-methyltransferase, EC 2.1.1.133
   S-Adenosyl-L-methionine + Precorrin 4 → S-Adenosyl-L-homocysteine + proton + Precorrin 5  (cytosol)
   Genes: g.209093.CDS.2848

15. precorrin-6A reductase, EC 1.3.1.54
   proton + Nicotinamide adenine dinucleotide phosphate - reduced + Precorrin 6A → Nicotinamide adenine dinucleotide phosphate + Precorrin 6B  (cytosol)
   Genes: g.209093.CDS.2651

16. precorrin-6Y C5,15-methyltransferase (decarboxylating), EC 2.1.1.132
   2 S-Adenosyl-L-methionine + Precorrin 6B → 2 S-Adenosyl-L-homocysteine + carbon dioxide + 2 proton + Precorrin 8  (cytosol)
   Genes: g.209093.CDS.2695 or g.209093.CDS.2695

17. precorrin-8X methylmutase, EC 5.4.99.61
   proton + Precorrin 8 → Hydrogenobyrinate  (cytosol)
   Genes: g.209093.CDS.2574

18. Hydrogenobyrinate  <=> Hydrogenobyrinate a,c diamide
   2 ATP + 2 L-glutamine + Water + Hydrogenobyrinate → 2 ADP + 2 L-glutamate(1-) + proton + Hydrogenobyrinate a,c diamide + Diphosphate  (cytosol)
   Genes: g.209093.CDS.2311

19. alpha-ribazole 5-phosphate phosphatase, EC 3.1.3.73
   N1-(5-Phospho-alpha-D-ribosyl)-5,6-dimethylbenzimidazole + Water → hydrogenphosphate + N1-(alpha-D-ribosyl)-5,6-dimethylbenzimidazole  (cytosol)
   Genes: g.209093.CDS.3332 or g.209093.CDS.3726

20. sirohydrochlorin cobaltochelatase, irreversible
   Co2+ + sirohydrochlorin → cobalt-precorrin 2 + proton  (cytosol)
   Genes: g.209093.CDS.5020 or g.209093.CDS.3260

21. precorrin-2 C20-methyltransferase, EC 2.1.1.151
   S-Adenosyl-L-methionine + cobalt-precorrin 2 → S-Adenosyl-L-homocysteine + cobalt-precorrin 3 + proton  (cytosol)
   Genes: g.209093.CDS.2989

22. precorrin-3B C17-methyltransferase, EC 2.1.1.131
   S-Adenosyl-L-methionine + cobalt-precorrin 3 → S-Adenosyl-L-homocysteine + cobalt-precorrin 4  (cytosol)
   Genes: g.209093.CDS.2067

23. precorrin-4 C11-methyltransferase, EC 2.1.1.133
   S-Adenosyl-L-methionine + cobalt-precorrin 4 → S-Adenosyl-L-homocysteine + cobalt-precorrin 5 + proton  (cytosol)
   Genes: g.209093.CDS.2848

24. Precorrin-5 C1-methyltransferase, step 1
   cobalt-precorrin 5 + Water → acetaldehyde + Cobalt-precorrin-5b + proton  (cytosol)
   Genes: g.209093.CDS.2934

25. Precorrin-5 C1-methyltransferase, step 2
   S-Adenosyl-L-methionine + Cobalt-precorrin-5b → S-Adenosyl-L-homocysteine + cobalt-precorrin 6  (cytosol)
   Genes: g.209093.CDS.2861

26. precorrin-6A reductase, EC 1.3.1.54
   cobalt-precorrin 6 + proton + Nicotinamide adenine dinucleotide phosphate - reduced → cobalt-dihydro-precorrin 6 + Nicotinamide adenine dinucleotide phosphate  (cytosol)
   Genes: g.209093.CDS.2651

27. precorrin-6Y C5,15-methyltransferase (decarboxylating), EC 2.1.1.132
   2 S-Adenosyl-L-methionine + cobalt-dihydro-precorrin 6 → 2 S-Adenosyl-L-homocysteine + carbon dioxide + cobalt-precorrin 8 + proton  (cytosol)
   Genes: g.209093.CDS.2695

28. precorrin-8X methylmutase, EC 5.4.99.60
   cobalt-precorrin 8 ⇌ Cobyrinate  (cytosol)
   Genes: g.209093.CDS.2574

29. Cob(II)yrinate a,c-diamide synthase (glutamine-hydrolysing)
   2 ATP + Cobyrinate + 2 L-glutamine + Water → 2 ADP + Cob(II)yrinate a,c diamide + 2 L-glutamate(1-) + proton + Diphosphate  (cytosol)
   Genes: g.209093.CDS.2311

30. sirohydrochlorin ferrochelatase, EC 4.99.1.4
   Fe2+ + sirohydrochlorin → 3 proton + Siroheme  (cytosol)
   Genes: g.209093.CDS.345

31. threonine-phosphate decarboxylase
   proton + L-Threonine O-3-phosphate → D-1-Aminopropan-2-ol O-phosphate + carbon dioxide  (cytosol)
   Genes: g.209093.CDS.2146

Genes: g.209093.CDS.2167, g.209093.CDS.2984, g.209093.CDS.2262, g.209093.CDS.3197, g.209093.CDS.1972, g.209093.CDS.2847, g.209093.CDS.5081, g.209093.CDS.4222, g.209093.CDS.2989, g.209093.CDS.2067, g.209093.CDS.2848, g.209093.CDS.2934, g.209093.CDS.2861, g.209093.CDS.2695, g.209093.CDS.2651, g.209093.CDS.2574, g.209093.CDS.2311, g.209093.CDS.345, g.209093.CDS.535, g.209093.CDS.3332, g.209093.CDS.3726, g.209093.CDS.5020, g.209093.CDS.3260, g.209093.CDS.2146